Vitamin B12 metabolism in Acinetobacter lwoffii NIPH 478
Subsystem of AGORA2 Acinetobacter lwoffii NIPH 478, a genome-scale metabolic model of Acinetobacter lwoffii NIPH 478, version 2.01. It holds 12 reactions and 4 genes.

reaction | equation | compartment | EC | gene rule | PMID
CBIAT: Cobinamide adenyltransferase | ATP + Cobinamide + H+ <-> Adenosyl cobinamide + triphosphate(5-) | cytosol | 2.5.1.17 | - | -
ADOCBIK: Adenosyl cobinamide kinase | Adenosyl cobinamide + ATP -> Adenosyl cobinamide phosphate + ADP + H+ | cytosol | 2.7.1.156 | - | -
ACBIPGT: Adenosyl cobinamide phosphate guanyltransferase | Adenosyl cobinamide phosphate + GTP + H+ -> Adenosine-GDP-cobinamide + Diphosphate | cytosol | 2.7.1.156 | - | -
ADOCBLS: Adenosylcobalamin 5-phosphate synthase | Adenosine-GDP-cobinamide + N1-(alpha-D-ribosyl)-5,6-dimethylbenzimidazole -> Adenosylcobalamin + GMP + H+ | cytosol | 3.1.3.73 | - | -
CPPPGO2: Oxygen Independent coproporphyrinogen-III oxidase | 2 S-Adenosyl-L-methionine + Coproporphyrinogen III -> 2 CO2 + 2 5-Deoxyadenosine + 2 L-methionine + Protoporphyrinogen IX | cytosol | 1.3.99.22 | F923_RS14525 | -
PPPGO3: protoporphyrinogen oxidase (anaerobic) | 3 Fumarate + Protoporphyrinogen IX -> Protoporphyrin + 3 Succinate | cytosol | 1.3.3.4 | - | -
CYRDAAT: cob(I)yrinic acid a,c-diamide adenosyltransferase | ATP + Cob(I)yrinate a,c diamide + H+ -> Adenosyl cobyrinate diamide + triphosphate(5-) | cytosol | 2.5.1.17 | 1217668.3.2024_30.peg | -
RZ5PP: alpha-ribazole 5-phosphate phosphatase | N1-(5-Phospho-alpha-D-ribosyl)-5,6-dimethylbenzimidazole + H2O -> phosphate + N1-(alpha-D-ribosyl)-5,6-dimethylbenzimidazole | cytosol | 3.1.3.- | - | -
UPP3MT3: S adenosyl L methionine uroporphyrinogen III C methyltransferase | S-Adenosyl-L-methionine + Uroporphyrinogen III <-> S-Adenosyl-L-homocysteine + H+ + Precorrin 1 | cytosol | - | F923_RS02125 | -
P1CM: S adenosyl L methionine precorrin 1 C methyltransferase | S-Adenosyl-L-methionine + Precorrin 1 <-> S-Adenosyl-L-homocysteine + dihydrosirohydrochlorin | cytosol | - | F923_RS02125 | -
SHCHD2: sirohydrochlorin dehydrogenase (NAD) | dihydrosirohydrochlorin + NAD+ -> H+ + NADH + sirohydrochlorin | cytosol | 1.3.1.76, 2.1.1.107 | 1217668.3.418_1_2.peg or 1217668.3.418_1_2.peg | -
SHCHF: sirohydrochlorin ferrochelatase | Fe2+ + sirohydrochlorin -> 3 H+ + Siroheme | cytosol | 2.1.1.107, 1.3.1.76, 4.99.1.4 | F923_RS02125 | -

Genes: F923_RS14525, 1217668.3.2024_30.peg, F923_RS02125, 1217668.3.418_1_2.peg